Pathway: Peptidoglycan biosynthesis - Streptococcus thermophilus ASCC 1275
KEGG pathway sthe00550
Organism: Streptococcus thermophilus ASCC 1275 (Prokaryotes > Bacteria > Bacilli > Streptococcus)
Genes are placed on KEGG's reference pathway by orthology. The organism may not use every step.
Only part of this genome's gene assignments is listed here.
Class: Metabolism > Glycan biosynthesis and metabolism

## Reactions
- UDP-N-acetyl-alpha-D-glucosamine => UDP-N-acetyl-3-(1-carboxyvinyl)-D-glucosamine. Phosphoenolpyruvate + UDP-N-acetyl-alpha-D-glucosamine <=> UDP-N-acetyl-3-(1-carboxyvinyl)-D-glucosamine + Orthophosphate (R00660, EC 2.5.1.7). Catalysed by UDP-N-acetylglucosamine 1-carboxyvinyltransferase: T303_06680.
- UDP-N-acetyl-3-(1-carboxyvinyl)-D-glucosamine => UDP-N-acetylmuramate. UDP-N-acetylmuramate + NAD+ <=> UDP-N-acetyl-3-(1-carboxyvinyl)-D-glucosamine + NADH + H+ (R03191, EC 1.3.1.98). Catalysed by UDP-N-acetylmuramate dehydrogenase: murB (T303_08515).
- UDP-N-acetylmuramate => UDP-N-acetylmuramoyl-L-alanine. ATP + UDP-N-acetylmuramate + L-Alanine <=> ADP + Orthophosphate + UDP-N-acetylmuramoyl-L-alanine (R03193, EC 6.3.2.8). Catalysed by UDP-N-acetylmuramate--alanine ligase: T303_02395.
- UDP-N-acetylmuramoyl-L-alanine => UDP-N-acetylmuramoyl-L-alanyl-D-glutamate. ATP + UDP-N-acetylmuramoyl-L-alanine + D-Glutamate <=> ADP + Orthophosphate + UDP-N-acetylmuramoyl-L-alanyl-D-glutamate (R02783, EC 6.3.2.9). Catalysed by UDP-N-acetylmuramoylalanine--D-glutamate ligase: murD (T303_04865).
- UDP-N-acetylmuramoyl-L-alanyl-D-glutamate => UDP-N-acetylmuramoyl-L-alanyl-gamma-D-glutamyl-L-lysine. ATP + UDP-N-acetylmuramoyl-L-alanyl-D-glutamate + L-Lysine <=> ADP + Orthophosphate + UDP-N-acetylmuramoyl-L-alanyl-gamma-D-glutamyl-L-lysine (R02786, EC 6.3.2.7). Catalysed by UDP-N-acetylmuramoyl-L-alanyl-D-glutamate-L-lysine ligase: T303_02880.
- UDP-N-acetylmuramoyl-L-alanyl-gamma-D-glutamyl-L-lysine + D-Alanyl-D-alanine => UDPMurNAc(oyl-L-Ala-D-gamma-Glu-L-Lys-D-Ala-D-Ala). ATP + UDP-N-acetylmuramoyl-L-alanyl-gamma-D-glutamyl-L-lysine + D-Alanyl-D-alanine <=> ADP + Orthophosphate + UDPMurNAc(oyl-L-Ala-D-gamma-Glu-L-Lys-D-Ala-D-Ala) (R04573, EC 6.3.2.10). Catalysed by UDP-N-acetylmuramoyl-tripeptide--D-alanyl-D-alanine ligase: T303_08705.
- UDPMurNAc(oyl-L-Ala-D-gamma-Glu-L-Lys-D-Ala-D-Ala) + di-trans,poly-cis-Undecaprenyl phosphate => MurAc(oyl-L-Ala-D-gamma-Glu-L-Lys-D-Ala-D-Ala)-diphospho-undecaprenol. UDPMurNAc(oyl-L-Ala-D-gamma-Glu-L-Lys-D-Ala-D-Ala) + di-trans,poly-cis-Undecaprenyl phosphate <=> UMP + MurAc(oyl-L-Ala-D-gamma-Glu-L-Lys-D-Ala-D-Ala)-diphospho-undecaprenol (R05629, EC 2.7.8.13). Catalysed by phospho-N-acetylmuramoyl-pentapeptide-transferase: T303_09340.
- MurAc(oyl-L-Ala-D-gamma-Glu-L-Lys-D-Ala-D-Ala)-diphospho-undecaprenol => Undecaprenyl-diphospho-N-acetylmuramoyl-(N-acetylglucosamine)-L-alanyl-gamma-D-glutamyl-L-lysyl-D-alanyl-D-alanine. MurAc(oyl-L-Ala-D-gamma-Glu-L-Lys-D-Ala-D-Ala)-diphospho-undecaprenol + UDP-N-acetyl-alpha-D-glucosamine <=> Undecaprenyl-diphospho-N-acetylmuramoyl-(N-acetylglucosamine)-L-alanyl-gamma-D-glutamyl-L-lysyl-D-alanyl-D-alanine + UDP (R05662, EC 2.4.1.227). Catalysed by UDP-N-acetylglucosamine--N-acetylmuramyl-(pentapeptide) pyrophosphoryl-undecaprenol N-acetylglucosamine transferase: T303_04870.
- Undecaprenyl-diphospho-N-acetylmuramoyl-(N-acetylglucosamine)-L-alanyl-gamma-D-glutamyl-L-lysyl-D-alanyl-D-alanine => Undecaprenyl-diphospho-N-acetylmuramoyl-(N-acetylglucosamine)-L-alanyl-D-isoglutaminyl-L-lysyl-D-alanyl-D-alanine. ATP + Undecaprenyl-diphospho-N-acetylmuramoyl-(N-acetylglucosamine)-L-alanyl-gamma-D-glutamyl-L-lysyl-D-alanyl-D-alanine + Ammonia <=> ADP + Orthophosphate + Undecaprenyl-diphospho-N-acetylmuramoyl-(N-acetylglucosamine)-L-alanyl-D-isoglutaminyl-L-lysyl-D-alanyl-D-alanine (R05030, EC 6.3.5.13). Catalysed by lipid II isoglutaminyl synthase (glutamine-hydrolysing): T303_07215; lipid II isoglutaminyl synthase (glutamine-hydrolysing): T303_07210.
- Undecaprenyl-diphospho-N-acetylmuramoyl-(N-acetylglucosamine)-L-alanyl-gamma-D-glutamyl-L-lysyl-D-alanyl-D-alanine => Undecaprenyl-diphospho-N-acetylmuramoyl-(N-acetylglucosamine)-L-alanyl-gamma-D-glutamyl-L-lysyl-(L-alanyl)-D-alanyl-D-alanine. L-Alanyl-tRNA + Undecaprenyl-diphospho-N-acetylmuramoyl-(N-acetylglucosamine)-L-alanyl-gamma-D-glutamyl-L-lysyl-D-alanyl-D-alanine <=> tRNA(Ala) + Undecaprenyl-diphospho-N-acetylmuramoyl-(N-acetylglucosamine)-L-alanyl-gamma-D-glutamyl-L-lysyl-(L-alanyl)-D-alanyl-D-alanine (R08779, EC 2.3.2.10). Catalysed by serine/alanine adding enzyme: T303_06625.
- Undecaprenyl-diphospho-N-acetylmuramoyl-(N-acetylglucosamine)-L-alanyl-gamma-D-glutamyl-L-lysyl-(L-alanyl)-D-alanyl-D-alanine => Undecaprenyl-diphospho-N-acetylmuramoyl-(N-acetylglucosamine)-L-alanyl-gamma-D-glutamyl-L-lysyl-(L-alanyl-L-alanyl)-D-alanyl-D-alanine. L-Alanyl-tRNA + Undecaprenyl-diphospho-N-acetylmuramoyl-(N-acetylglucosamine)-L-alanyl-gamma-D-glutamyl-L-lysyl-(L-alanyl)-D-alanyl-D-alanine <=> tRNA(Ala) + Undecaprenyl-diphospho-N-acetylmuramoyl-(N-acetylglucosamine)-L-alanyl-gamma-D-glutamyl-L-lysyl-(L-alanyl-L-alanyl)-D-alanyl-D-alanine (R08780, EC 2.3.2.-). Catalysed by alanine adding enzyme: T303_04145.
- UDP-N-acetylmuramoyl-L-alanyl-gamma-D-glutamyl-meso-2,6-diaminopimelate + D-Alanyl-D-alanine => UDP-N-acetylmuramoyl-L-alanyl-D-glutamyl-6-carboxy-L-lysyl-D-alanyl-D-alanine. ATP + UDP-N-acetylmuramoyl-L-alanyl-gamma-D-glutamyl-meso-2,6-diaminopimelate + D-Alanyl-D-alanine <=> ADP + Orthophosphate + UDP-N-acetylmuramoyl-L-alanyl-D-glutamyl-6-carboxy-L-lysyl-D-alanyl-D-alanine (R04617, EC 6.3.2.10). Catalysed by UDP-N-acetylmuramoyl-tripeptide--D-alanyl-D-alanine ligase: T303_08705.
- UDP-N-acetylmuramoyl-L-alanyl-D-glutamyl-6-carboxy-L-lysyl-D-alanyl-D-alanine + di-trans,poly-cis-Undecaprenyl phosphate => Undecaprenyl-diphospho-N-acetylmuramoyl-L-alanyl-D-glutamyl-meso-2,6-diaminopimeloyl-D-alanyl-D-alanine. UDP-N-acetylmuramoyl-L-alanyl-D-glutamyl-6-carboxy-L-lysyl-D-alanyl-D-alanine + di-trans,poly-cis-Undecaprenyl phosphate <=> UMP + Undecaprenyl-diphospho-N-acetylmuramoyl-L-alanyl-D-glutamyl-meso-2,6-diaminopimeloyl-D-alanyl-D-alanine (R05630, EC 2.7.8.13). Catalysed by phospho-N-acetylmuramoyl-pentapeptide-transferase: T303_09340.
- Undecaprenyl-diphospho-N-acetylmuramoyl-L-alanyl-D-glutamyl-meso-2,6-diaminopimeloyl-D-alanyl-D-alanine => Undecaprenyl-diphospho-N-acetylmuramoyl-(N-acetylglucosamine)-L-alanyl-D-glutamyl-meso-2,6-diaminopimeloyl-D-alanyl-D-alanine. Undecaprenyl-diphospho-N-acetylmuramoyl-L-alanyl-D-glutamyl-meso-2,6-diaminopimeloyl-D-alanyl-D-alanine + UDP-N-acetyl-alpha-D-glucosamine <=> Undecaprenyl-diphospho-N-acetylmuramoyl-(N-acetylglucosamine)-L-alanyl-D-glutamyl-meso-2,6-diaminopimeloyl-D-alanyl-D-alanine + UDP (R05032, EC 2.4.1.227). Catalysed by UDP-N-acetylglucosamine--N-acetylmuramyl-(pentapeptide) pyrophosphoryl-undecaprenol N-acetylglucosamine transferase: T303_04870.
- UDP-N-acetyl-3-(1-carboxyvinyl)-D-glucosamine => UDP-N-acetylmuramate. UDP-N-acetylmuramate + NADP+ <=> UDP-N-acetyl-3-(1-carboxyvinyl)-D-glucosamine + NADPH + H+ (R03192, EC 1.3.1.98). Catalysed by UDP-N-acetylmuramate dehydrogenase: murB.
- D-Alanine <=> D-Alanyl-D-alanine. ATP + 2 D-Alanine <=> ADP + Orthophosphate + D-Alanyl-D-alanine (R01150, EC 6.3.2.4). Catalysed by D-alanine-D-alanine ligase: T303_08740.
- di-trans,poly-cis-Undecaprenol => di-trans,poly-cis-Undecaprenyl phosphate. ATP + di-trans,poly-cis-Undecaprenol <=> ADP + di-trans,poly-cis-Undecaprenyl phosphate (R05626, EC 2.7.1.66). Catalysed by undecaprenol kinase: T303_04260.
- trans,trans-Farnesyl diphosphate => di-trans,poly-cis-Undecaprenyl diphosphate. trans,trans-Farnesyl diphosphate + 8 Isopentenyl diphosphate <=> di-trans,poly-cis-Undecaprenyl diphosphate + 8 Diphosphate (R06447, EC 2.5.1.31). Catalysed by undecaprenyl diphosphate synthase: T303_02210.
- di-trans,poly-cis-Undecaprenyl diphosphate => di-trans,poly-cis-Undecaprenyl phosphate. di-trans,poly-cis-Undecaprenyl diphosphate + H2O <=> di-trans,poly-cis-Undecaprenyl phosphate + Orthophosphate (R05627, EC 3.6.1.27). Catalysed by undecaprenyl-diphosphatase: T303_02060.

## Other genes on the map
- T303_04240: penicillin-binding protein 2B [K00687]
- T303_03535: peptidoglycan glycosyltransferase [K03588; EC 2.4.99.28]
- T303_00280: penicillin-binding protein 1B [K03693]
- T303_02350: penicillin-binding protein 1A [K05366; EC 2.4.99.28, 3.4.16.4]
- T303_07015: peptidoglycan glycosyltransferase [K05837; EC 2.4.99.28]
- T303_01650: serine-type D-Ala-D-Ala carboxypeptidase (penicillin-binding protein 5/6) [K07258; EC 3.4.16.4]
- T303_01830: zinc D-Ala-D-Ala carboxypeptidase [K07260; EC 3.4.17.14]
- T303_02285: penicillin-binding protein 2A [K12555; EC 2.4.99.28, 3.4.16.4]
- T303_09345: penicillin-binding protein 2X [K12556]
